blankName (saracardoso/Metabolic_Models): Beta oxidation of di-unsaturated fatty acids (n-6) (mitochondrial)
Organism: Homo sapiens
19 reactions and 16 genes.

1. MAR03275, EC 1.3.8.7, 1.3.8.8, 1.3.8.9, 1.3.99.-
   FAD + linoleoyl-CoA => FADH2 + trans,cis,cis-2,9,12-octadecatrienoyl-CoA  (mitochondria)
   Genes: ACADVL or ACADL or ACADM or ACAD9
   Evidence: PMID 8973539, 10407780, 11356167

2. MAR03277, EC 4.2.1.17
   H2O + trans,cis,cis-2,9,12-octadecatrienoyl-CoA => (3S)-3-hydroxylinoleoyl-CoA  (mitochondria)
   Genes: HADHA and EHHADH and ECHS1
   Evidence: PMID 9920399, 10407780, 7923814, 9568246

3. MAR03278, EC 1.1.1.35, 1.1.1.211
   (3S)-3-hydroxylinoleoyl-CoA + NAD+ => 3-oxolinoleoyl-CoA + H+ + NADH  (mitochondria)
   Genes: HSD17B10 and HADHA and HADH
   Evidence: PMID 7846063

4. MAR03279, EC 2.3.1.16, 1.1.1.211
   3-oxolinoleoyl-CoA + CoA => acetyl-CoA + cis,cis-palmito-7,10-dienoyl-CoA  (mitochondria)
   Genes: HADHA and HADHB and ACAA2
   Evidence: PMID 10407780, 9920399, 7923814, 9568246

5. MAR03280, EC 1.3.8.7, 1.3.8.8, 1.3.8.9, 1.3.99.-
   cis,cis-palmito-7,10-dienoyl-CoA + FAD => FADH2 + trans,cis,cis-2,7,10-hexadecatrienoyl-CoA  (mitochondria)
   Genes: ACADVL or ACADL or ACADM or ACAD9
   Evidence: PMID 8973539, 10407780, 11356167

6. MAR03281, EC 4.2.1.17
   H2O + trans,cis,cis-2,7,10-hexadecatrienoyl-CoA => (3S)-3-hydroxy-cis,cis-palmito-7,10-dienoyl-CoA  (mitochondria)
   Genes: HADHA and EHHADH and ECHS1
   Evidence: PMID 9920399, 9568246, 7923814, 10407780, 7775433, 10407780

7. MAR03282, EC 1.1.1.35, 1.1.1.211
   (3S)-3-hydroxy-cis,cis-palmito-7,10-dienoyl-CoA + NAD+ => 3-oxo-cis,cis-7,10-hexadecadienoyl-CoA + H+ + NADH  (mitochondria)
   Genes: HSD17B10 and HADHA and HADH
   Evidence: PMID 10407780, 7775433

8. MAR03283, EC 2.3.1.16, 1.1.1.211
   3-oxo-cis,cis-7,10-hexadecadienoyl-CoA + CoA => acetyl-CoA + cis,cis-myristo-5,8-dienoyl-CoA  (mitochondria)
   Genes: HADHA and HADHB and ACAA2
   Evidence: PMID 10407780, 9568246, 7923814, 9920399, 7775433, 10407780

9. MAR03284, EC 1.3.8.7, 1.3.8.8, 1.3.8.9, 1.3.99.-
   cis,cis-myristo-5,8-dienoyl-CoA + FAD => FADH2 + trans-2-cis,cis-5,8-tetradecatrienoyl-CoA  (mitochondria)
   Genes: ACADVL or ACADL or ACADM or ACAD9
   Evidence: PMID 8973539, 10407780, 11356167

10. MAR03285, EC 4.2.1.17
   H2O + trans-2-cis,cis-5,8-tetradecatrienoyl-CoA => 3(S)-hydroxy-(5Z,8Z)-tetradecadienoyl-CoA  (mitochondria)
   Genes: HADHA and EHHADH and ECHS1

11. MAR03286, EC 1.1.1.35, 1.1.1.211
   3(S)-hydroxy-(5Z,8Z)-tetradecadienoyl-CoA + NAD+ => 3-oxo-cis,cis-5,8-tetradecadienoyl-CoA + H+ + NADH  (mitochondria)
   Genes: HSD17B10 and HADHA and HADH

12. MAR03287, EC 2.3.1.16, 1.1.1.211
   3-oxo-cis,cis-5,8-tetradecadienoyl-CoA + CoA => acetyl-CoA + cis,cis-3,6-dodecadienoyl-CoA  (mitochondria)
   Genes: HADHA and HADHB and ACAA2

13. MAR03288, EC 5.3.3.8, 5.3.3.-
   cis,cis-3,6-dodecadienoyl-CoA => trans,cis-lauro-2,6-dienoyl-CoA  (mitochondria)
   Genes: ECH1 or ECI1 or ECI2 or EHHADH
   Evidence: PMID 10407780

14. MAR03290, EC 4.2.1.17
   H2O + trans,cis-lauro-2,6-dienoyl-CoA => (3S)-3-hydroxydodec-cis-6-enoyl-CoA  (mitochondria)
   Genes: HADHA and EHHADH and ECHS1
   Evidence: PMID 9920399, 10407780, 7923814, 9568246

15. MAR03292, EC 1.1.1.35, 1.1.1.211
   (3S)-3-hydroxydodec-cis-6-enoyl-CoA + NAD+ => 3-oxolaur-6-cis-enoyl-CoA + H+ + NADH  (mitochondria)
   Genes: HSD17B10 and HADHA and HADH

16. MAR03293, EC 2.3.1.16, 1.1.1.211
   3-oxolaur-6-cis-enoyl-CoA + CoA => 4-cis-decenoyl-CoA + acetyl-CoA  (mitochondria)
   Genes: HADHA and HADHB and ACAA2
   Evidence: PMID 7923814, 9920399, 10407780, 9568246

17. MAR03294, EC 1.3.8.7, 1.3.8.8, 1.3.8.9, 1.3.99.-
   4-cis-decenoyl-CoA + FAD => 2-trans-4-cis-decadienoyl-CoA + FADH2  (mitochondria)
   Genes: ACADVL or ACADL or ACADM or ACAD9
   Evidence: PMID 8973539, 10407780, 11356167

18. MAR03296, EC 1.3.1.34
   2-trans-4-cis-decadienoyl-CoA + H+ + NADH => NAD+ + trans-3-decenoyl-CoA  (mitochondria)
   Genes: DECR1 or DECR2
   Evidence: PMID 7775433, 11356164 Closed in the default model.

19. MAR03298, EC 5.3.3.8
   (2E)-decenoyl-CoA <=> trans-3-decenoyl-CoA  (mitochondria)
   Genes: ECI1 or ECI2
   Evidence: PMID 11356164, 7775433